Inositol phosphate metabolism - Actinomyces sp. oral taxon 414
KEGG pathway acq00562
Organism: Actinomyces sp. oral taxon 414 (Prokaryotes > Bacteria > Actinomycetota > Actinomyces)
Derived from the reference map by orthology, which does not show that the pathway is active here.
Class: Metabolism > Carbohydrate metabolism

Reactions
- 1D-myo-Inositol 3-phosphate => myo-Inositol. 1D-myo-Inositol 3-phosphate + H2O <=> myo-Inositol + Orthophosphate (R01187, EC 3.1.3.25). Catalysed by myo-inositol-1(or 4)-monophosphatase: AM609_14620.
- Inositol 1-phosphate => myo-Inositol. Inositol 1-phosphate + H2O <=> myo-Inositol + Orthophosphate (R01185, EC 3.1.3.25). Catalysed by myo-inositol-1(or 4)-monophosphatase: AM609_14620.
- 2,4,6/3,5-Pentahydroxycyclohexanone <=> 3D-3,5/4-Trihydroxycyclohexane-1,2-dione. 2,4,6/3,5-Pentahydroxycyclohexanone <=> 3D-3,5/4-Trihydroxycyclohexane-1,2-dione + H2O (R02782, EC 4.2.1.44). Catalysed by inosose dehydratase: AM609_06245.
- Glycerone phosphate => D-Glyceraldehyde 3-phosphate. D-Glyceraldehyde 3-phosphate <=> Glycerone phosphate (R01015, EC 5.3.1.1). Catalysed by triosephosphate isomerase (TIM): AM609_06045.
- 1D-myo-Inositol 3-phosphate => 1-Phosphatidyl-1D-myo-inositol 3-phosphate. 1D-myo-Inositol 3-phosphate + CDP-diacylglycerol <=> 1-Phosphatidyl-1D-myo-inositol 3-phosphate + CMP (R13328, EC 2.7.8.-). Catalysed by phosphatidylinositol phosphate synthase: AM609_07195.
- myo-Inositol 4-phosphate => myo-Inositol. myo-Inositol 4-phosphate + H2O <=> myo-Inositol + Orthophosphate (R01186, EC 3.1.3.25). Catalysed by myo-inositol-1(or 4)-monophosphatase: AM609_14620.
- D-Glucose 6-phosphate <=> 1D-myo-Inositol 3-phosphate (R07324, EC 5.5.1.4). Catalysed by myo-inositol-1-phosphate synthase: AM609_12920.
